# Metabolic pathways - Elizabethkingia miricola (part 6 of 6)
KEGG pathway elb01100
Organism: Elizabethkingia miricola (Prokaryotes > Bacteria > Bacteroidota > Elizabethkingia)
The steps and any description are KEGG's general ones. This genome's genes are matched to them by orthology.

## Further reactions
  Biotinyl-5'-AMP <=> Holo-[carboxylase]. Biotinyl-5'-AMP + Apo-[carboxylase] <=> AMP + Holo-[carboxylase] (R05145, EC 6.3.4.15). Catalysed by BirA family transcriptional regulator, biotin operon repressor / biotin---[acetyl-CoA-carboxylase] ligase: birA_2.
  Urea <=> HCO3-. Urea + 2 H2O <=> HCO3- + 2 Ammonia (R13420, EC 3.5.1.5). Catalysed by urease subunit alpha: ureC (VO54_01823); urease subunit beta: ureA_1 (VO54_01824); urease subunit gamma: ureA_2 (VO54_01825).
  HCO3- <=> CO2. HCO3- + H+ <=> CO2 + H2O (R10092, EC 4.2.1.1). Catalysed by carbonic anhydrase: can_1 (VO54_02902), can_2 (VO54_03871).
  Starch <=> alpha-D-Glucose. Starch + H2O <=> D-Glucose + Starch (R01790, EC 3.2.1.3). Catalysed by glucan 1,4-alpha-glucosidase: VO54_00748, VO54_02904.
  Starch <=> Dextrin. Starch <=> Dextrin + Maltose (R02112, EC 3.2.1.1). Catalysed by alpha-amylase: VO54_03096.
  Maltodextrin <=> Maltose. Maltodextrin + H2O <=> Maltose (R11262, EC 3.2.1.1). Catalysed by alpha-amylase: VO54_03096.
  Maltose <=> D-Glucose. Amylose + n D-Glucose <=> n Maltose (R05196, EC 2.4.1.25). Catalysed by 4-alpha-glucanotransferase: malQ.
  Tetrahydrobiopterin <=> 7,8-Dihydrobiopterin. Tetrahydrobiopterin + NADP+ <=> 7,8-Dihydrobiopterin + NADPH + H+ (R11765, EC 1.5.1.3). Catalysed by dihydrofolate reductase: dfrA.
  Naringenin <=> Naringenin 7-O-beta-D-glucoside. Naringenin 7-O-beta-D-glucoside + H2O <=> Naringenin + beta-D-Glucose (R13081, EC 3.2.1.21). Catalysed by beta-glucosidase: bglX_1, bglB_1, bglX_2, bglX_3, xyl3A; beta-glucosidase: bglA_2.
  L-2,4-Diaminobutanoate <=> 1,3-Diaminopropane. L-2,4-Diaminobutanoate <=> 1,3-Diaminopropane + CO2 (R07650, EC 4.1.1.86). Catalysed by L-2,4-diaminobutyrate decarboxylase: ddc (VO54_00401).
  (S)-4-Hydroxymandelonitrile <=> Dhurrin. Dhurrin + H2O <=> (S)-4-Hydroxymandelonitrile + beta-D-Glucose (R10035, EC 3.2.1.21). Catalysed by beta-glucosidase: bglX_1, bglB_1, bglX_2, bglX_3, xyl3A; beta-glucosidase: bglA_2.
  N-Acylsphingosine <=> Sphingomyelin. Sphingomyelin + H2O <=> N-Acylsphingosine + Choline phosphate (R02541, EC 3.1.4.12). Catalysed by sphingomyelin phosphodiesterase: sph (VO54_03537).
  Galactosylceramide <=> Sulfatide. Sulfatide + H2O <=> Galactosylceramide + Sulfate (R04856, EC 3.1.6.8). Catalysed by arylsulfatase A: atsA_5 (VO54_03647).
  Molybdoenzyme molybdenum cofactor <=> Guanylyl molybdenum cofactor. Molybdoenzyme molybdenum cofactor + GTP <=> Guanylyl molybdenum cofactor + Diphosphate (R11581, EC 2.7.7.77). Catalysed by molybdenum cofactor guanylyltransferase: mobA (VO54_00560).
  Propanoate <=> Propanoyl-CoA. ATP + Propanoate + CoA <=> AMP + Diphosphate + Propanoyl-CoA (R00925, EC 6.2.1.1). Catalysed by acetyl-CoA synthetase: acsA_1.
  D-Tagatose 6-phosphate <=> D-Tagatose 1,6-bisphosphate. D-Tagatose 6-phosphate + ATP <=> D-Tagatose 1,6-bisphosphate + ADP (R03236, EC 2.7.1.11). Catalysed by 6-phosphofructokinase 1: pfkA.
  D-Tagatose 6-phosphate <=> D-Tagatose 1,6-bisphosphate. CTP + D-Tagatose 6-phosphate <=> CDP + D-Tagatose 1,6-bisphosphate (R03237, EC 2.7.1.11). Catalysed by 6-phosphofructokinase 1: pfkA.
  D-Tagatose 6-phosphate <=> D-Tagatose 1,6-bisphosphate. UTP + D-Tagatose 6-phosphate <=> UDP + D-Tagatose 1,6-bisphosphate (R03238, EC 2.7.1.11). Catalysed by 6-phosphofructokinase 1: pfkA.
  D-Tagatose 6-phosphate <=> D-Tagatose 1,6-bisphosphate. ITP + D-Tagatose 6-phosphate <=> IDP + D-Tagatose 1,6-bisphosphate (R03239, EC 2.7.1.11). Catalysed by 6-phosphofructokinase 1: pfkA.
  Agmatine <=> N-Carbamoylputrescine. Agmatine + H2O <=> N-Carbamoylputrescine + Ammonia (R01416, EC 3.5.3.12). Catalysed by agmatine deiminase: aguA_1 (VO54_00859), aguA_2 (VO54_00946).
  4-Aminobutyraldehyde <=> 4-Aminobutanoate. 4-Aminobutyraldehyde + NADP+ + H2O <=> 4-Aminobutanoate + NADPH + H+ (R01986, EC 1.2.1.3). Catalysed by aldehyde dehydrogenase (NAD+): alkH.
  4-Aminobutyraldehyde <=> 4-Aminobutanoate. 4-Aminobutyraldehyde + NAD+ + H2O <=> 4-Aminobutanoate + NADH + H+ (R02549, EC 1.2.1.3). Catalysed by aldehyde dehydrogenase (NAD+): alkH.
  3,4-Dihydroxymandelaldehyde <=> 3,4-Dihydroxyphenylethyleneglycol. 3,4-Dihydroxyphenylethyleneglycol + NAD+ <=> 3,4-Dihydroxymandelaldehyde + NADH + H+ (R04880, EC 1.1.1.1). Catalysed by alcohol dehydrogenase, propanol-preferring: VO54_03492.
  L-Glutamate 5-semialdehyde <=> L-Glutamate. L-Glutamate 5-semialdehyde + NAD+ + H2O <=> L-Glutamate + NADH + H+ (R00245, EC 1.2.1.88). Catalysed by 1-pyrroline-5-carboxylate dehydrogenase: rocA.
  3'-Phosphoadenylyl sulfate <=> Adenylyl sulfate. 3'-Phosphoadenylyl sulfate + H2O <=> Adenylyl sulfate + Orthophosphate (R00508, EC 3.1.3.7). Catalysed by bifunctional oligoribonuclease and PAP phosphatase NrnA: nrnA (VO54_02321).
  Lactose <=> alpha-D-Glucose + D-Galactose. Lactose + H2O <=> alpha-D-Glucose + D-Galactose (R01678, EC 3.2.1.23). Catalysed by beta-galactosidase: lacZ_1 (VO54_00093), lacZ_2 (VO54_02973), lacZ_3 (VO54_03106).
  Raffinose <=> Sucrose. Raffinose + H2O <=> D-Galactose + Sucrose (R01103, EC 3.2.1.22). Catalysed by alpha-galactosidase: rafA (VO54_01130), agaA (VO54_01136).
  Melibiose <=> D-Glucose. Melibiose + H2O <=> D-Galactose + D-Glucose (R01101, EC 3.2.1.22). Catalysed by alpha-galactosidase: rafA, agaA.
  D-Gal alpha 1->6D-Gal alpha 1->6D-Glucose <=> D-Galactose. D-Gal alpha 1->6D-Gal alpha 1->6D-Glucose + H2O <=> D-Galactose + Melibiose (R05549, EC 3.2.1.22). Catalysed by alpha-galactosidase: rafA, agaA.
  Raffinose <=> Stachyose. Stachyose + H2O <=> Raffinose + D-Galactose (R03634, EC 3.2.1.22). Catalysed by alpha-galactosidase: rafA, agaA.
  sn-Glycerol 3-phosphate <=> Glycerone phosphate. sn-Glycerol 3-phosphate + NAD+ <=> Glycerone phosphate + NADH + H+ (R00842, EC 1.1.1.94). Catalysed by glycerol-3-phosphate dehydrogenase (NAD(P)+): gpsA (VO54_01345).
  sn-Glycerol 3-phosphate <=> Glycerone phosphate. sn-Glycerol 3-phosphate + NADP+ <=> Glycerone phosphate + NADPH + H+ (R00844, EC 1.1.1.94). Catalysed by glycerol-3-phosphate dehydrogenase (NAD(P)+): gpsA.
  sn-Glycerol 3-phosphate <=> Glycerol. ATP + Glycerol <=> ADP + sn-Glycerol 3-phosphate (R00847, EC 2.7.1.30). Catalysed by glycerol kinase: glpK (VO54_00209).
  sn-Glycerol 3-phosphate <=> Glycerone phosphate. sn-Glycerol 3-phosphate + FAD <=> Glycerone phosphate + FADH2 (R00848, EC 1.1.5.3). Catalysed by glycerol-3-phosphate dehydrogenase: glpD (VO54_00210).
  1,2-Diacyl-sn-glycerol <=> Phosphatidate. ATP + 1,2-Diacyl-sn-glycerol <=> ADP + Phosphatidate (R02240, EC 2.7.1.107). Catalysed by diacylglycerol kinase (ATP): dgkA (VO54_00323).
  Phytic acid <=> D-myo-Inositol 1,2,4,5,6-pentakisphosphate. Phytic acid + H2O <=> D-myo-Inositol 1,2,4,5,6-pentakisphosphate + Orthophosphate (R03371, EC 3.1.3.8). Catalysed by 3-phytase: phy (VO54_00999).
  Lactosylceramide <=> Globotriaosylceramide. H2O + Globotriaosylceramide <=> D-Galactose + Lactosylceramide (R05961, EC 3.2.1.22). Catalysed by alpha-galactosidase: rafA, agaA.
  Globotriaosylceramide <=> Globoside. H2O + Globoside <=> N-Acetyl-D-galactosamine + Globotriaosylceramide (R05963, EC 3.2.1.52). Catalysed by hexosaminidase: exo_I_1, exo_I_2, exo_I_3, exo_I_4.
  GM3 <=> GM2. GM2 + H2O <=> GM3 + N-Acetyl-D-galactosamine (R06004, EC 3.2.1.52). Catalysed by hexosaminidase: exo_I_1, exo_I_2, exo_I_3, exo_I_4.
  5-Dehydro-4-deoxy-D-glucuronate <=> (4S)-4,6-Dihydroxy-2,5-dioxohexanoate (R04383, EC 5.3.1.17). Catalysed by 4-deoxy-L-threo-5-hexosulose-uronate ketol-isomerase: kduI (VO54_01341).
  CDP-diacylglycerol <=> Phosphatidylglycerophosphate. CDP-diacylglycerol + sn-Glycerol 3-phosphate <=> CMP + Phosphatidylglycerophosphate (R01801, EC 2.7.8.5). Catalysed by CDP-diacylglycerol---glycerol-3-phosphate 3-phosphatidyltransferase: VO54_03266.
  Cardiolipin <=> Phosphatidylglycerol. 2 Phosphatidylglycerol <=> Cardiolipin + Glycerol (R07390, EC 2.7.8.-). Catalysed by cardiolipin synthase A/B: clsA (VO54_01252).
  D-Glucose 6-phosphate <=> D-Glucose. ATP + D-Glucose <=> ADP + D-Glucose 6-phosphate (R00299, EC 2.7.1.2). Catalysed by glucokinase: glk; glucokinase: glkA.
  D-Glucose 6-phosphate <=> D-Fructose 6-phosphate (R00771, EC 5.3.1.9). Catalysed by glucose-6-phosphate isomerase: pgi.
  Lactosylceramide <=> Glucosylceramide. Lactosylceramide + H2O <=> Glucosylceramide + D-Galactose (R03355, EC 3.2.1.23). Catalysed by beta-galactosidase: lacZ_1, lacZ_2, lacZ_3.
  Lactosylceramide sulfate <=> Gangliotriaosylceramide-II3 sulfate. Gangliotriaosylceramide-II3 sulfate + H2O <=> Lactosylceramide sulfate + N-Acetyl-D-galactosamine (R12963, EC 3.2.1.52). Catalysed by hexosaminidase: exo_I_1, exo_I_2, exo_I_3, exo_I_4.
  Lactosylceramide <=> Lactosylceramide sulfate. Lactosylceramide sulfate + H2O <=> Lactosylceramide + Sulfate (R12961, EC 3.1.6.8). Catalysed by arylsulfatase A: atsA_5.
  Glutathione <=> Cys-Gly. Glutathione + H2O <=> Cys-Gly + L-Glutamate (R00494, EC 3.4.19.13). Catalysed by gamma-glutamyltranspeptidase / glutathione hydrolase: ggt (VO54_01161).
  Cys-Gly <=> Glycine + L-Cysteine. Cys-Gly + H2O <=> L-Cysteine + Glycine (R00899, EC 3.4.11.1, 3.4.11.2, 3.4.13.-). Catalysed by leucyl aminopeptidase: pepA (VO54_03068); aminopeptidase N: pepN_2 (VO54_01908), pepN_3 (VO54_02036); dipeptidase D: pepD (VO54_01581).
  Glutathione <=> (5-L-Glutamyl)-L-amino acid. Glutathione + L-Amino acid <=> Cys-Gly + (5-L-Glutamyl)-L-amino acid (R01262, EC 2.3.2.2). Catalysed by gamma-glutamyltranspeptidase / glutathione hydrolase: ggt.
  R-S-Glutathione <=> R-S-Cysteinylglycine. R-S-Glutathione + H2O <=> R-S-Cysteinylglycine + L-Glutamate (R03916, EC 2.3.2.2). Catalysed by gamma-glutamyltranspeptidase / glutathione hydrolase: ggt.
  R-S-Cysteinylglycine <=> S-Substituted L-cysteine. R-S-Cysteinylglycine + H2O <=> S-Substituted L-cysteine + Glycine (R04951, EC 3.4.11.1, 3.4.11.2, 3.4.13.-). Catalysed by leucyl aminopeptidase: pepA; aminopeptidase N: pepN_2, pepN_3; dipeptidase D: pepD.
  Glutathione disulfide <=> Glutathione. Hydrogen peroxide + 2 Glutathione <=> Glutathione disulfide + 2 H2O (R00274, EC 1.11.1.9). Catalysed by glutathione peroxidase: gpx1 (VO54_00091).
  L-Fucono-1,5-lactone <=> L-Fuconate. L-Fucono-1,5-lactone + H2O <=> L-Fuconate (R10689, EC 3.1.1.120). Catalysed by L-fucono-1,5-lactonase: VO54_03060.
  Nitroalkane <=> Nitrite. Ethylnitronate + Oxygen + Reduced FMN <=> Acetaldehyde + Nitrite + FMN + H2O (R00025, EC 1.13.12.16). Catalysed by nitronate monooxygenase: VO54_01580.
  Peptide <=> L-Proline. Peptide + H2O <=> L-Proline + Peptide (R00135, EC 3.4.11.5). Catalysed by proline iminopeptidase: fpaP (VO54_02089), pip (VO54_02650).
  4-Hydroxy-2-oxoglutarate <=> Glyoxylate. 4-Hydroxy-2-oxoglutarate <=> Pyruvate + Glyoxylate (R00470, EC 4.1.3.42). Catalysed by 2-dehydro-3-deoxyphosphogluconate aldolase / (4S)-4-hydroxy-2-oxoglutarate aldolase: kdgA_1, kdgA_2.
  L-Asparagine <=> L-Aspartate. L-Asparagine + H2O <=> L-Aspartate + Ammonia (R00485, EC 3.5.1.1). Catalysed by L-asparaginase: ansA (VO54_03402); L-asparaginase / beta-aspartyl-peptidase: iaaA (VO54_03803).
  L-Asparagine <=> L-Aspartate. ATP + L-Aspartate + L-Glutamine + H2O <=> AMP + Diphosphate + L-Asparagine + L-Glutamate (R00578, EC 6.3.5.4). Catalysed by asparagine synthase (glutamine-hydrolysing): asnB_1 (VO54_01594), asnB_2 (VO54_03340).
  ITP <=> IMP. ITP + H2O <=> IMP + Diphosphate (R00720, EC 3.6.1.66). Catalysed by XTP/dITP diphosphohydrolase: VO54_00490.
  ITP <=> IDP. ATP + IDP <=> ADP + ITP (R00722, EC 2.7.4.6). Catalysed by nucleoside-diphosphate kinase: ndk.
  Ethanol <=> Acetaldehyde. Ethanol + NADP+ <=> Acetaldehyde + NADPH + H+ (R00746, EC 1.1.1.2). Catalysed by alcohol dehydrogenase (NADP+): adhC2 (VO54_00996).
  Ethanol <=> Acetaldehyde. Ethanol + NAD+ <=> Acetaldehyde + NADH + H+ (R00754, EC 1.1.1.1). Catalysed by alcohol dehydrogenase, propanol-preferring: VO54_03492.
  Dolichyl phosphate D-mannose <=> GDP-mannose + Dolichyl phosphate. GDP-mannose + Dolichyl phosphate <=> GDP + Dolichyl phosphate D-mannose (R01009, EC 2.4.1.83). Catalysed by dolichol-phosphate mannosyltransferase: VO54_02428.
  D-Ribose <=> D-Ribose 5-phosphate. ATP + D-Ribose <=> ADP + D-Ribose 5-phosphate (R01051, EC 2.7.1.15). Catalysed by ribokinase: rbsK (VO54_03277).
  O-Acetyl-L-homoserine <=> L-Homocysteine. O-Acetyl-L-homoserine + Hydrogen sulfide <=> L-Homocysteine + Acetate (R01287, EC 2.5.1.49). Catalysed by O-acetylhomoserine (thiol)-lyase: mdeA.
  2-Oxosuccinamate <=> Oxaloacetate. 2-Oxosuccinamate + H2O <=> Oxaloacetate + Ammonia (R00348, EC 3.5.1.3). Catalysed by omega-amidase: VO54_02635.
  Cob(I)alamin <=> Cobamide coenzyme. ATP + Cob(I)alamin <=> Triphosphate + Cobamide coenzyme (R01492, EC 2.5.1.17). Catalysed by cob(I)alamin adenosyltransferase: yvqK.
  Deoxycytidine <=> dCMP. dCMP + H2O <=> Deoxycytidine + Orthophosphate (R01664, EC 3.1.3.5). Catalysed by 5'-nucleotidase: VO54_01983; 5'/3'-nucleotidase: surE.
  Deoxycytidine <=> dCMP. ATP + Deoxycytidine <=> ADP + dCMP (R01666, EC 2.7.1.74). Catalysed by deoxyadenosine/deoxycytidine kinase: dck.
  Pyridoxal <=> Pyridoxamine. Pyridoxamine + H2O + Oxygen <=> Pyridoxal + Ammonia + Hydrogen peroxide (R01710, EC 1.4.3.5). Catalysed by pyridoxamine 5'-phosphate oxidase: pdxH_1, pdxH_2.
  Pyridoxal <=> Pyridoxine. Pyridoxine + Oxygen <=> Pyridoxal + Hydrogen peroxide (R01711, EC 1.4.3.5). Catalysed by pyridoxamine 5'-phosphate oxidase: pdxH_1, pdxH_2.
  (R)-S-Lactoylglutathione <=> (R)-Lactate. (R)-S-Lactoylglutathione + H2O <=> Glutathione + (R)-Lactate (R01736, EC 3.1.2.6). Catalysed by hydroxyacylglutathione hydrolase: blh_1 (VO54_01708), VO54_02177, blh_2 (VO54_02496).
  O-Acetyl-L-homoserine <=> L-Homoserine. Acetyl-CoA + L-Homoserine <=> CoA + O-Acetyl-L-homoserine (R01776, EC 2.3.1.31). Catalysed by homoserine O-acetyltransferase/O-succinyltransferase: metX.
  O-Acetyl-L-homoserine <=> L-Homocysteine. O-Acetyl-L-homoserine + Thiosulfate + Thioredoxin + H+ <=> L-Homocysteine + Sulfite + Thioredoxin disulfide + Acetate (R02026). Catalysed by O-acetylhomoserine (thiol)-lyase: mdeA.
  Imidazole-4-acetaldehyde <=> Imidazole-4-acetate. Imidazole-4-acetaldehyde + NAD+ + H2O <=> Imidazole-4-acetate + NADH + H+ (R04065, EC 1.2.1.3). Catalysed by aldehyde dehydrogenase (NAD+): alkH.
  Nicotinamide-beta-riboside <=> Nicotinamide. Nicotinamide-beta-riboside + Orthophosphate <=> Nicotinamide + alpha-D-Ribose 1-phosphate (R02294, EC 2.4.2.1). Catalysed by purine-nucleoside phosphorylase: deoD.
  Nicotinamide-beta-riboside <=> Nicotinamide D-ribonucleotide. Nicotinamide D-ribonucleotide + H2O <=> Nicotinamide-beta-riboside + Orthophosphate (R02323, EC 3.1.3.5). Catalysed by 5'-nucleotidase: VO54_01983; 5'/3'-nucleotidase: surE.
  Nicotinamide D-ribonucleotide <=> NAD+. ATP + Nicotinamide D-ribonucleotide <=> Diphosphate + NAD+ (R00137, EC 2.7.7.18). Catalysed by nicotinate-nucleotide adenylyltransferase: nadD.
  2,4-Diketo-3-deoxy-L-fuconate <=> (S)-Lactate. 2,4-Diketo-3-deoxy-L-fuconate + H2O <=> (S)-Lactate + Pyruvate (R10691, EC 3.7.1.26). Catalysed by 2,4-didehydro-3-deoxy-L-rhamnonate hydrolase: VO54_03058.
  Deoxycytidine <=> Deoxyuridine. Deoxycytidine + H2O <=> Deoxyuridine + Ammonia (R02485, EC 3.5.4.5). Catalysed by cytidine deaminase: cdd_1, cdd_2.
  Deoxyuridine <=> dUMP. ATP + Deoxyuridine <=> ADP + dUMP (R02099, EC 2.7.1.21). Catalysed by thymidine kinase: tdk.
  Deoxyuridine <=> dUMP. dUMP + H2O <=> Deoxyuridine + Orthophosphate (R02102, EC 3.1.3.5). Catalysed by 5'-nucleotidase: VO54_01983; 5'/3'-nucleotidase: surE.
  Deoxyuridine <=> Uracil. Deoxyuridine + Orthophosphate <=> Uracil + 2-Deoxy-D-ribose 1-phosphate (R02484, EC 2.4.2.3, 2.4.2.1). Catalysed by uridine phosphorylase: udp; purine-nucleoside phosphorylase: deoD.
  (R)-S-Lactoylglutathione <=> Methylglyoxal. (R)-S-Lactoylglutathione <=> Glutathione + Methylglyoxal (R02530, EC 4.4.1.5). Catalysed by lactoylglutathione lyase: VO54_00875, VO54_03682.
  beta-D-Fructose 6-phosphate <=> alpha-D-Glucose 6-phosphate. alpha-D-Glucose 6-phosphate <=> beta-D-Fructose 6-phosphate (R02740, EC 5.3.1.9). Catalysed by glucose-6-phosphate isomerase: pgi.
  2-Deoxy-D-ribose 5-phosphate <=> D-Glyceraldehyde 3-phosphate. 2-Deoxy-D-ribose 5-phosphate <=> D-Glyceraldehyde 3-phosphate + Acetaldehyde (R01066, EC 4.1.2.4). Catalysed by deoxyribose-phosphate aldolase: deoC1 (VO54_01977).
  2-Deoxy-D-ribose 5-phosphate <=> Deoxyribose. 2-Deoxy-D-ribose 5-phosphate + ADP <=> Deoxyribose + ATP (R02750, EC 2.7.1.15). Catalysed by ribokinase: rbsK.
  3-Oxoacyl-[acyl-carrier protein] <=> (3R)-3-Hydroxyacyl-[acyl-carrier protein]. (3R)-3-Hydroxyacyl-[acyl-carrier protein] + NADP+ <=> 3-Oxoacyl-[acyl-carrier protein] + NADPH + H+ (R02767, EC 1.1.1.100). Catalysed by 3-oxoacyl-[acyl-carrier protein] reductase: fabG_2, fabG_5.
  (3R)-3-Hydroxyacyl-[acyl-carrier protein] <=> trans-2,3-Dehydroacyl-[acyl-carrier protein]. (3R)-3-Hydroxyacyl-[acyl-carrier protein] <=> trans-2,3-Dehydroacyl-[acyl-carrier protein] + H2O (R10208, EC 4.2.1.59). Catalysed by UDP-3-O-[3-hydroxymyristoyl] N-acetylglucosamine deacetylase / 3-hydroxyacyl-[acyl-carrier-protein] dehydratase: lpxC.
  UDP-N-acetylmuramoyl-L-alanine <=> UDP-N-acetylmuramoyl-L-alanyl-D-glutamate. ATP + UDP-N-acetylmuramoyl-L-alanine + D-Glutamate <=> ADP + Orthophosphate + UDP-N-acetylmuramoyl-L-alanyl-D-glutamate (R02783, EC 6.3.2.9). Catalysed by UDP-N-acetylmuramoylalanine--D-glutamate ligase: murD (VO54_02524).
  UDP-N-acetylmuramoyl-L-alanyl-gamma-D-glutamyl-L-lysine <=> UDPMurNAc(oyl-L-Ala-D-gamma-Glu-L-Lys-D-Ala-D-Ala). ATP + UDP-N-acetylmuramoyl-L-alanyl-gamma-D-glutamyl-L-lysine + D-Alanyl-D-alanine <=> ADP + Orthophosphate + UDPMurNAc(oyl-L-Ala-D-gamma-Glu-L-Lys-D-Ala-D-Ala) (R04573, EC 6.3.2.10). Catalysed by Alr-MurF fusion protein: alr; UDP-N-acetylmuramoyl-tripeptide--D-alanyl-D-alanine ligase: murF.
  UDPMurNAc(oyl-L-Ala-D-gamma-Glu-L-Lys-D-Ala-D-Ala) <=> MurAc(oyl-L-Ala-D-gamma-Glu-L-Lys-D-Ala-D-Ala)-diphospho-undecaprenol. UDPMurNAc(oyl-L-Ala-D-gamma-Glu-L-Lys-D-Ala-D-Ala) + di-trans,poly-cis-Undecaprenyl phosphate <=> UMP + MurAc(oyl-L-Ala-D-gamma-Glu-L-Lys-D-Ala-D-Ala)-diphospho-undecaprenol (R05629, EC 2.7.8.13). Catalysed by phospho-N-acetylmuramoyl-pentapeptide-transferase: mraY.
  MurAc(oyl-L-Ala-D-gamma-Glu-L-Lys-D-Ala-D-Ala)-diphospho-undecaprenol <=> Undecaprenyl-diphospho-N-acetylmuramoyl-(N-acetylglucosamine)-L-alanyl-gamma-D-glutamyl-L-lysyl-D-alanyl-D-alanine. MurAc(oyl-L-Ala-D-gamma-Glu-L-Lys-D-Ala-D-Ala)-diphospho-undecaprenol + UDP-N-acetyl-alpha-D-glucosamine <=> Undecaprenyl-diphospho-N-acetylmuramoyl-(N-acetylglucosamine)-L-alanyl-gamma-D-glutamyl-L-lysyl-D-alanyl-D-alanine + UDP (R05662, EC 2.4.1.227). Catalysed by UDP-N-acetylglucosamine--N-acetylmuramyl-(pentapeptide) pyrophosphoryl-undecaprenol N-acetylglucosamine transferase: murG.
  XTP <=> Xanthosine 5'-phosphate. XTP + H2O <=> Xanthosine 5'-phosphate + Diphosphate (R02720, EC 3.6.1.66). Catalysed by XTP/dITP diphosphohydrolase: VO54_00490.
  Pantetheine <=> Pantetheine 4'-phosphate. ATP + Pantetheine <=> ADP + Pantetheine 4'-phosphate (R02971, EC 2.7.1.33). Catalysed by type III pantothenate kinase: coaX.
  UDP-N-acetylmuramoyl-L-alanine <=> UDP-N-acetylmuramate. ATP + UDP-N-acetylmuramate + L-Alanine <=> ADP + Orthophosphate + UDP-N-acetylmuramoyl-L-alanine (R03193, EC 6.3.2.8). Catalysed by UDP-N-acetylmuramate--alanine ligase: murC (VO54_02520).
  4-Trimethylammoniobutanal <=> 4-Trimethylammoniobutanoate. 4-Trimethylammoniobutanal + NAD+ + H2O <=> 4-Trimethylammoniobutanoate + NADH + H+ (R03283, EC 1.2.1.3). Catalysed by aldehyde dehydrogenase (NAD+): alkH.
  3'-AMP <=> Adenosine. 3'-AMP + H2O <=> Adenosine + Orthophosphate (R01562, EC 3.1.3.6). Catalysed by 5'/3'-nucleotidase: surE.
  3'-UMP <=> Uridine. 3'-UMP + H2O <=> Uridine + Orthophosphate (R01877, EC 3.1.3.6). Catalysed by 5'/3'-nucleotidase: surE.
  Carbamate <=> Carbamoyl phosphate. ATP + Carbamate <=> ADP + Carbamoyl phosphate (R01395, EC 6.3.5.5). Catalysed by carbamoyl-phosphate synthase large subunit: carB; carbamoyl-phosphate synthase small subunit: carA.
  D-Allose 6-phosphate <=> D-Allulose 6-phosphate (R09030, EC 5.3.1.6). Catalysed by ribose 5-phosphate isomerase B: rpiB.
  L-Selenocysteine <=> L-Alanine + Hydrogen selenide. L-Selenocysteine + Reduced acceptor <=> Hydrogen selenide + L-Alanine + Acceptor (R03599, EC 4.4.1.16). Catalysed by cysteine desulfurase / selenocysteine lyase: csd (VO54_02717).
  Glutaminyl-tRNA <=> L-Glutamine. ATP + L-Glutamine + tRNA(Gln) <=> AMP + Diphosphate + Glutaminyl-tRNA (R03652, EC 6.1.1.18). Catalysed by glutaminyl-tRNA synthetase: glnS (VO54_03502).
  Phylloquinone <=> Phylloquinol. Phylloquinone + NADH + H+ <=> Phylloquinol + NAD+ (R03816, EC 1.6.5.2). Catalysed by NAD(P)H dehydrogenase (quinone): azoR; NAD(P)H dehydrogenase (quinone): wrbA.
  L-Glutamyl-tRNA(Gln) <=> L-Glutamate. ATP + L-Glutamate + tRNA(Gln) <=> AMP + Diphosphate + L-Glutamyl-tRNA(Gln) (R03651, EC 6.1.1.24). Catalysed by nondiscriminating glutamyl-tRNA synthetase: gltX.
  3'-CMP <=> Cytidine. 3'-CMP + H2O <=> Cytidine + Orthophosphate (R02370, EC 3.1.3.6). Catalysed by 5'/3'-nucleotidase: surE.
  Globoside <=> alpha-D-Galactosyl-(1->4)-beta-D-galactosyl-(1->4)-beta-D-glucosyl-(1<->1)-ceramide. alpha-D-Galactosyl-(1->4)-beta-D-galactosyl-(1->4)-beta-D-glucosyl-(1<->1)-ceramide + N-Acetyl-D-galactosamine <=> Globoside + H2O (R04184, EC 3.2.1.52). Catalysed by hexosaminidase: exo_I_1, exo_I_2, exo_I_3, exo_I_4.
  alpha-D-Galactosyl-(1->4)-beta-D-galactosyl-(1->4)-beta-D-glucosyl-(1<->1)-ceramide <=> Lactosylceramide. alpha-D-Galactosyl-(1->4)-beta-D-galactosyl-(1->4)-beta-D-glucosyl-(1<->1)-ceramide + H2O <=> D-Galactose + Lactosylceramide (R03618, EC 3.2.1.22). Catalysed by alpha-galactosidase: rafA, agaA.
  (2S,3S)-3-Hydroxy-2-methylbutanoyl-CoA <=> 2-Methylacetoacetyl-CoA. (2S,3S)-3-Hydroxy-2-methylbutanoyl-CoA + NAD+ <=> 2-Methylacetoacetyl-CoA + NADH + H+ (R04203, EC 1.1.1.35). Catalysed by 3-hydroxyacyl-CoA dehydrogenase: mmgB_2.
  O-1-Alk-1-enyl-2-acyl-sn-glycero-3-phosphoethanolamine <=> 1-Alkenyl-2-acylglycerol. O-1-Alk-1-enyl-2-acyl-sn-glycero-3-phosphoethanolamine + H2O <=> 1-Alkenyl-2-acylglycerol + Ethanolamine phosphate (R07381, EC 3.1.4.3). Catalysed by phospholipase C: plcN.
  N-Acetyl-D-galactosaminyl-(N-acetylneuraminyl)-D-galactosyl-D-glucosylceramide <=> GM3. N-Acetyl-D-galactosaminyl-(N-acetylneuraminyl)-D-galactosyl-D-glucosylceramide + H2O <=> GM3 + N-Acetyl-D-galactosamine (R04586, EC 3.2.1.52). Catalysed by hexosaminidase: exo_I_1, exo_I_2, exo_I_3, exo_I_4.
  5-Hydroxyindoleacetaldehyde <=> 5-Hydroxyindoleacetate. 5-Hydroxyindoleacetaldehyde + NAD+ + H2O <=> 5-Hydroxyindoleacetate + H+ + NADH (R04903, EC 1.2.1.3). Catalysed by aldehyde dehydrogenase (NAD+): alkH.
  L-Selenocystathionine <=> Selenohomocysteine. L-Selenocystathionine + H2O <=> Selenohomocysteine + Ammonia + Pyruvate (R04941, EC 4.4.1.13). Catalysed by cysteine-S-conjugate beta-lyase: metC.
  Selenohomocysteine <=> L-Selenomethionine. Selenohomocysteine + 5-Methyltetrahydropteroyltri-L-glutamate <=> L-Selenomethionine + Tetrahydropteroyltri-L-glutamate (R09365, EC 2.1.1.13, 2.1.1.14). Catalysed by 5-methyltetrahydrofolate--homocysteine methyltransferase: metH_1, metH_2; 5-methyltetrahydropteroyltriglutamate--homocysteine methyltransferase: metE.
  L-Selenomethionine <=> Selenomethionyl-tRNA(Met). ATP + L-Selenomethionine + tRNA(Met) <=> AMP + Diphosphate + Selenomethionyl-tRNA(Met) (R04773, EC 6.1.1.10). Catalysed by methionyl-tRNA synthetase: metG (VO54_00299).
  GA2 <=> Lactosylceramide. GA2 + H2O <=> Lactosylceramide + N-Acetyl-D-galactosamine (R03492, EC 3.2.1.52). Catalysed by hexosaminidase: exo_I_1, exo_I_2, exo_I_3, exo_I_4.
  Guanosine 3'-phosphate <=> Guanosine. Guanosine 3'-phosphate + H2O <=> Guanosine + Orthophosphate (R02148, EC 3.1.3.6). Catalysed by 5'/3'-nucleotidase: surE.
  trans-3-Chloroacrylic acid <=> trans-3-Chloroallyl aldehyde. trans-3-Chloroallyl aldehyde + H2O <=> trans-3-Chloroacrylic acid + 2 H+ (R05237, EC 1.2.1.3). Catalysed by aldehyde dehydrogenase (NAD+): alkH.
  trans-3-Chloroallyl aldehyde <=> trans-3-Chloro-2-propene-1-ol. trans-3-Chloro-2-propene-1-ol + NAD+ <=> trans-3-Chloroallyl aldehyde + NADH + H+ (R05233, EC 1.1.1.1). Catalysed by alcohol dehydrogenase, propanol-preferring: VO54_03492.
  cis-3-Chloroacrylic acid <=> cis-3-Chloroallyl aldehyde. cis-3-Chloroallyl aldehyde + H2O <=> cis-3-Chloroacrylic acid + 2 H+ (R05238, EC 1.2.1.3). Catalysed by aldehyde dehydrogenase (NAD+): alkH.
  cis-3-Chloroallyl aldehyde <=> cis-3-Chloro-2-propene-1-ol. cis-3-Chloro-2-propene-1-ol + NAD+ <=> cis-3-Chloroallyl aldehyde + NADH + H+ (R05234, EC 1.1.1.1). Catalysed by alcohol dehydrogenase, propanol-preferring: VO54_03492.
  Chloroacetic acid <=> Chloroacetaldehyde. Chloroacetaldehyde + NAD+ + H2O <=> Chloroacetic acid + NADH + H+ (R05286, EC 1.2.1.3). Catalysed by aldehyde dehydrogenase (NAD+): alkH.
  Chloroacetic acid <=> Glycolate. Chloroacetic acid + H2O <=> Glycolate + Hydrochloric acid (R05287, EC 3.8.1.2). Catalysed by 2-haloacid dehalogenase: VO54_01566.
  L-Allothreonine <=> Glycine. L-Allothreonine <=> Glycine + Acetaldehyde (R06171, EC 4.1.2.48). Catalysed by threonine aldolase: ltaE.
  (6Z,9Z,12Z)-Octadecatrienoic acid <=> Linoleate. Linoleate + 2 Reduced ferredoxin + Oxygen + 2 H+ <=> (6Z,9Z,12Z)-Octadecatrienoic acid + 2 Oxidized ferredoxin + 2 H2O (R07063, EC 1.14.19.46). Catalysed by sn-1 linoleoyl-lipid 6-desaturase: VO54_03046.
  Linamarin <=> Acetone cyanohydrin. Linamarin + H2O <=> Acetone cyanohydrin + beta-D-Glucose (R10040, EC 3.2.1.21). Catalysed by beta-glucosidase: bglX_1, bglB_1, bglX_2, bglX_3, xyl3A; beta-glucosidase: bglA_2.
  (S)-2-Aminobutanoate <=> 2-Oxobutanoate. (S)-2-Aminobutanoate + 2-Oxoglutarate <=> 2-Oxobutanoate + L-Glutamate (R10991, EC 2.6.1.42). Catalysed by branched-chain amino acid aminotransferase: ilvE.
  Daidzin <=> Daidzein. Daidzin + H2O <=> Daidzein + beta-D-Glucose (R13051, EC 3.2.1.21). Catalysed by beta-glucosidase: bglX_1, bglB_1, bglX_2, bglX_3, xyl3A; beta-glucosidase: bglA_2.
  beta-L-Fucopyranose <=> L-Fucono-1,5-lactone. beta-L-Fucopyranose + NADP+ <=> L-Fucono-1,5-lactone + NADPH + H+ (R13105, EC 1.1.1.435). Catalysed by L-fucose dehydrogenase: fabG_3 (VO54_03061).
  2-Aminoethylphosphonate <=> Phosphonoacetaldehyde. 2-Aminoethylphosphonate + Oxygen + H2O <=> Phosphonoacetaldehyde + Ammonia + Hydrogen peroxide (R13389, EC 1.5.3.27). Catalysed by 2-(methylaminoethyl)phosphonate oxidase: dadA_2 (VO54_03076).
  Acyl-[acyl-carrier protein] + Malonyl-[acyl-carrier protein] <=> 3-Oxoacyl-[acyl-carrier protein] + CO2 + Acyl-carrier protein (R02768, EC 2.3.1.179). Catalysed by 3-oxoacyl-[acyl-carrier-protein] synthase II: fabF_1, fabF_2, fabF_3.

## Other genes on the map
  ccoP2_1 (VO54_01567): Cbb3-type cytochrome c oxidase subunit CcoP2 [K00406]
  ccoP2_2 (VO54_02822): Cbb3-type cytochrome c oxidase subunit CcoP2 [K00406]
  atpB (VO54_01848): ATP synthase subunit a [K02108]
  atpF (VO54_01846): ATP synthase subunit b [K02109]
  atpE (VO54_01847): ATP synthase subunit c [K02110]
  atpA (VO54_01844): ATP synthase subunit alpha [K02111; EC 7.1.2.2, 7.2.2.1]
  atpD (VO54_00096): ATP synthase subunit beta [K02112; EC 7.1.2.2, 7.2.2.1]
  atpH (VO54_01845): ATP synthase subunit delta [K02113]
  atpC (VO54_00097): ATP synthase epsilon chain [K02114]
  atpG (VO54_01843): ATP synthase gamma chain, sodium ion specific [K02115]
  nagB (VO54_02574): Glucosamine-6-phosphate deaminase 1 [K02564; EC 3.5.99.6]
  penA (VO54_02527): Penicillin-binding protein 2 [K03587; EC 3.4.16.4]
  pbpF (VO54_00032): Penicillin-binding protein 1F [K03814; EC 2.4.99.28]
  VO54_01981: NADH dehydrogenase-like protein [K03885; EC 1.6.5.9]
  VO54_03517: NADH dehydrogenase-like protein [K03885; EC 1.6.5.9]
  mrcA (VO54_02744): Penicillin-binding protein 1A [K05366; EC 2.4.99.28, 3.4.16.4]
  pbp (VO54_02658): Beta-lactam-inducible penicillin-binding protein [K05515; EC 3.4.16.4]
  dacC_1 (VO54_00228): D-alanyl-D-alanine carboxypeptidase DacC precursor [K07259; EC 3.4.16.4, 3.4.21.-]
  dacC_2 (VO54_00306): D-alanyl-D-alanine carboxypeptidase DacC precursor [K07259; EC 3.4.16.4, 3.4.21.-]
  nirM (VO54_00371): Cytochrome c-551 precursor [K08738]
  VO54_01568: hypothetical protein [K15862; EC 7.1.1.9]
  VO54_02824: hypothetical protein [K15862; EC 7.1.1.9]
  pbpX_4 (VO54_01697): Putative penicillin-binding protein PbpX [K21469; EC 3.4.16.4]

## Modules complete in this genome
  Valine/isoleucine biosynthesis, pyruvate => valine / 2-oxobutanoate => isoleucine (M00019)
  Cysteine biosynthesis, serine => cysteine (M00021)
  Tryptophan biosynthesis, chorismate => tryptophan (M00023)
  Tetrahydrofolate biosynthesis, GTP => THF (M00126)
  C10-C20 isoprenoid biosynthesis, bacteria (M00364)
  Histidine biosynthesis, PRPP => histidine (M00026)
  De novo purine biosynthesis, PRPP + glutamine => IMP (M00048)
  Adenine ribonucleotide biosynthesis, IMP => ADP,ATP (M00049)
  Guanine ribonucleotide biosynthesis, IMP => GDP,GTP (M00050)
  Pyrimidine ribonucleotide biosynthesis, UMP => UDP/UTP,CDP/CTP (M00052)
  Deoxyribonucleotide biosynthesis, ADP/GDP/CDP/UDP => dATP/dGTP/dCTP/dUTP (M00053)
  beta-Oxidation, acyl-CoA synthesis (M00086)
  CMP-KDO biosynthesis, ribulose-5P => CMP-KDO (M00063)
  Histidine degradation, histidine => N-formiminoglutamate => glutamate (M00045)
  Citrate cycle, first carbon oxidation, oxaloacetate => 2-oxoglutarate (M00010)
  Citrate cycle, second carbon oxidation, 2-oxoglutarate => oxaloacetate (M00011)
  Glyoxylate cycle (M00012)
  Glycolysis, core module involving three-carbon compounds (M00002)
  Gluconeogenesis, oxaloacetate => fructose-6P (M00003)
  Pentose phosphate pathway (Pentose phosphate cycle) (M00004)
  PRPP biosynthesis, ribose-5P => PRPP (M00005)
  Pentose phosphate pathway, oxidative phase, glucose-6P => ribulose-5P (M00006)
  Glycolysis (Embden-Meyerhof pathway), glucose => pyruvate (M00001)
  NAD biosynthesis, aspartate => quinolinate => NAD (M00115)
  Pantothenate biosynthesis, valine/L-aspartate => pantothenate (M00119)
  Pentose phosphate pathway, non-oxidative phase, fructose-6P => ribose-5P (M00007)
  Citrate cycle (TCA cycle, Krebs cycle) (M00009)
  Threonine biosynthesis, aspartate => homoserine => threonine (M00018)
  Coenzyme A biosynthesis, pantothenate => CoA (M00120)
  Heme biosynthesis, plants and bacteria, glutamate => heme (M00121)
  Biotin biosynthesis, pimeloyl-ACP/CoA => biotin (M00123)
  Glycine cleavage system (M00621)
  Galactose degradation, Leloir pathway, galactose => alpha-D-glucose-1P (M00632)
  UDP-Gal biosynthesis, Gal => UDP-Gal (M00554)
  Isoleucine biosynthesis, threonine => 2-oxobutanoate => isoleucine (M00570)
  F-type ATPase, prokaryotes and chloroplasts (M00157)
  Leucine biosynthesis, 2-oxoisovalerate => 2-oxoisocaproate (M00432)
  Fatty acid biosynthesis, initiation (M00082)
  Fatty acid biosynthesis, elongation (M00083)
  CAM (Crassulacean acid metabolism), dark (M00168)
  Pyruvate oxidation, pyruvate => acetyl-CoA (M00307)
  Phosphatidylethanolamine (PE) biosynthesis, PA => PS => PE (M00093)
  dTDP-L-Rha biosynthesis, Glc-1P => dTDP-L-Rha (M00793)
  Glycogen biosynthesis, glucose-1P => glycogen/starch (M00854)
  Lipoic acid biosynthesis, plants and bacteria, octanoyl-ACP => dihydrolipoyl-E2/H (M00881)
  Proline degradation, proline => glutamate (M00970)
  Proline metabolism (M00972)
  Thiamine salvage pathway, HMP/HET => TMP (M00899)
  UDP-GalNAcA biosynthesis, UDP-GlcNAc => UDP-GalNAcA (M01036)
  UDP-GlcA/GalA biosynthesis, UDP-Glc => UDP-GlcA => UDP-GalA (M00999)
  Methylcitrate cycle (M00982)
  GDP-Man biosynthesis, Fru-6P => GDP-Man (M01000)

## Related pathways
  Glycolysis / Gluconeogenesis; Citrate cycle (TCA cycle); Pentose phosphate pathway; Pentose and glucuronate interconversions; Fructose and mannose metabolism; Galactose metabolism; Ascorbate and aldarate metabolism; Fatty acid biosynthesis; Fatty acid elongation; Fatty acid degradation; Mycolic acid biosynthesis; Ubiquinone and other terpenoid-quinone biosynthesis; Oxidative phosphorylation; Arginine biosynthesis; Purine metabolism; Pyrimidine metabolism; Alanine, aspartate and glutamate metabolism; Glycine, serine and threonine metabolism; Monobactam biosynthesis; Cysteine and methionine metabolism; Valine, leucine and isoleucine degradation; Valine, leucine and isoleucine biosynthesis; Lysine biosynthesis; Lysine degradation; Arginine and proline metabolism; Histidine metabolism; Tyrosine metabolism; Phenylalanine metabolism; Benzoate degradation; Tryptophan metabolism; Phenylalanine, tyrosine and tryptophan biosynthesis; Novobiocin biosynthesis; beta-Alanine metabolism; Taurine and hypotaurine metabolism; Selenocompound metabolism; Cyanoamino acid metabolism; D-Amino acid metabolism; Glutathione metabolism; Starch and sucrose metabolism; Other glycan degradation; Amino sugar and nucleotide sugar metabolism; Streptomycin biosynthesis; Polyketide sugar unit biosynthesis; Acarbose and validamycin biosynthesis; Lipopolysaccharide biosynthesis; O-Antigen nucleotide sugar biosynthesis; O-Antigen repeat unit biosynthesis; Exopolysaccharide biosynthesis; Peptidoglycan biosynthesis; Teichoic acid biosynthesis; Glycerolipid metabolism; Inositol phosphate metabolism; Glycerophospholipid metabolism; alpha-Linolenic acid metabolism; Sphingolipid metabolism; Pyruvate metabolism; Chloroalkane and chloroalkene degradation; Naphthalene degradation; Glyoxylate and dicarboxylate metabolism; Propanoate metabolism; Styrene degradation; Butanoate metabolism; C5-Branched dibasic acid metabolism; One carbon pool by folate; Methane metabolism; Carbon fixation by Calvin cycle; Other carbon fixation pathways; Thiamine metabolism; Riboflavin metabolism; Vitamin B6 metabolism; Nicotinate and nicotinamide metabolism; Pantothenate and CoA biosynthesis; Biotin metabolism; Lipoic acid metabolism; Folate biosynthesis; Porphyrin metabolism; Terpenoid backbone biosynthesis; Pinene, camphor and geraniol degradation; Nitrogen metabolism; Sulfur metabolism; Degradation of flavonoids; Biosynthesis of various plant secondary metabolites; Biosynthesis of unsaturated fatty acids
